AAA023J06_SEED_model (celawson87/reverseEcology): Exchange and demand reactions
Organism: an organism or community that the file does not name
45 reactions.

Boundary reactions, extracellular_0, both ways: met-L-ala-L; L-Valine; Ala-Leu; Thyminose; Gly-Cys; Phosphate; Gly-Tyr; Sulfate; Spermidine; K+; Cys-Gly; ala-L-glu-L; Butyro-betaine; gly-asp-L; H2S2O3; Ala-His; Gly-Leu; D-Ribose; ala-L-asp-L; L-Proline; Ala-Gln; L-Isoleucine; NH3; BET; L-Leucine; Fe2+; Cl-; gly-glu-L; crotonobetaine; Gly-Gln; gly-asn-L; ARSENOBETAINE; L-alanylglycine; Gly-Met; Gly-Phe; Urea; Putrescine; ala-L-Thr-L; gly-pro-L; Mg; fe3; H2O; CO2; O2.

Boundary reactions, cytosol_0, both ways: Biomass.